Skeletal Muscle ['T1(81398)'] (ACabbia/tissueModels-distance): COA SYNTHESIS
Organism: an organism or community that the file does not name
7 reactions and 9 genes.
The model file names no subsystems; reactions are grouped by the subsystem or pathway that their identifiers have in BiGG, VMH, KEGG or MetaCyc, so a group may be only a fragment of its pathway.

- ATP(4-) + pantetheine => ADP(3-) + H+ + pantetheine 4'-phosphate(2-) in the mitochondrion. ATP:pantothenate 4-phosphotransferase Pantothenate and CoA biosynthesis EC:2.7.1.33 (EC 2.7.1.34), encoded by HGNC:15894 or HGNC:19365 or HGNC:19366 or HGNC:8598.
- N-[(R)-4-phosphonatopantothenoyl]-L-cysteinate(3-) + H+ <=> CO2 + pantetheine 4'-phosphate(2-) in the mitochondrion. N-[(R)-4-Phosphopantothenoyl]-L-cysteine carboxy-lyase Pantothenate and CoA biosynthesis EC:4.1.1.36, encoded by HGNC:28107.
- N-[(R)-pantothenoyl]-L-cysteinate + H+ => CO2 + pantetheine in the cytoplasm. N-((R)-Pantothenoyl)-L-cysteine carboxy-lyase Pantothenate and CoA biosynthesis EC:4.1.1.30, no gene assigned.
- ATP(4-) + pantetheine <=> ADP(3-) + H+ + pantetheine 4'-phosphate(2-) in the cytoplasm. ATP:pantothenate 4-phosphotransferase Pantothenate and CoA biosynthesis EC:2.7.1.33, encoded by HGNC:15894 or HGNC:19365 or HGNC:19366 or HGNC:8598.
- ATP(4-) + H+ + pantetheine 4'-phosphate(2-) => 3'-dephospho-CoA(2-) + diphosphate(3-) in the cytoplasm. Phosphopantetheine adenylyltransferase (EC 2.7.7.3), encoded by HGNC:29932.
- 3'-dephospho-CoA(2-) + H2O <=> AMP(2-) + 2 H+ + pantetheine 4'-phosphate(2-) in the cytoplasm. Dephospho-CoA nucleotidohydrolase Pantothenate and CoA biosynthesis EC:3.6.1.9, encoded by HGNC:3356 or HGNC:3358.
- (R)-4'-phosphonatopantothenate(3-) + CTP(4-) + L-cysteine => N-[(R)-4-phosphonatopantothenoyl]-L-cysteinate(3-) + CMP(2-) + H+ + diphosphate(3-) in the cytoplasm. (R)-4-Phosphopantothenate:L-cysteine ligase EC:6.3.2.5, encoded by HGNC:25686.

Genes: HGNC:29932, HGNC:15894, HGNC:19365, HGNC:19366, HGNC:8598, HGNC:3356, HGNC:3358, HGNC:28107, HGNC:25686